Pathway: 2-Oxocarboxylic acid metabolism - Chlamydia trachomatis A/5291
KEGG pathway ctrx01210
Organism: Chlamydia trachomatis A/5291 (Prokaryotes > Bacteria > Chlamydiota > Chlamydia)
Genes are placed on KEGG's reference pathway by orthology. The organism may not use every step.
Class: Pathway map

Reactions:
  L-Aspartate => 4-Phospho-L-aspartate. ATP + L-Aspartate <=> ADP + 4-Phospho-L-aspartate (R00480, EC 2.7.2.4). Catalysed by aspartate kinase: A5291_00386.
  4-Phospho-L-aspartate => L-Aspartate 4-semialdehyde. L-Aspartate 4-semialdehyde + Orthophosphate + NADP+ <=> 4-Phospho-L-aspartate + NADPH + H+ (R02291, EC 1.2.1.11). Catalysed by aspartate-semialdehyde dehydrogenase: A5291_00387.
  Links 2-Oxoglutarate + L-Phenylalanine and L-Glutamate + Phenylpyruvate. L-Phenylalanine + 2-Oxoglutarate <=> Phenylpyruvate + L-Glutamate (R00694, EC 2.6.1.1). Catalysed by aspartate aminotransferase: A5291_00683.
  Links 2-Oxoglutarate + L-Tyrosine and L-Glutamate + 3-(4-Hydroxyphenyl)pyruvate. L-Tyrosine + 2-Oxoglutarate <=> 3-(4-Hydroxyphenyl)pyruvate + L-Glutamate (R00734, EC 2.6.1.1). Catalysed by aspartate aminotransferase: A5291_00683.
  2-Oxoglutarate => Succinyl-CoA. 2-Oxoglutarate + CoA + NAD+ <=> Succinyl-CoA + CO2 + NADH + H+ (R08549, EC 1.2.1.105). Catalysed by 2-oxoglutarate dehydrogenase E1 component: A5291_00056; dihydrolipoyl dehydrogenase: A5291_00598; 2-oxoglutarate dehydrogenase E2 component (dihydrolipoamide succinyltransferase): A5291_00057, A5291_00427.
  2-Oxoadipate => Glutaryl-CoA. 2-Oxoadipate + CoA + NAD+ <=> Glutaryl-CoA + CO2 + NADH + H+ (R01933, EC 1.2.1.-). Catalysed by dihydrolipoyl dehydrogenase: A5291_00598; 2-oxoglutarate dehydrogenase E2 component (dihydrolipoamide succinyltransferase): A5291_00057, A5291_00427.
  Pyruvate => Acetyl-CoA. Pyruvate + CoA + NAD+ <=> Acetyl-CoA + CO2 + NADH + H+ (R00209, EC 1.2.1.104). Catalysed by pyruvate dehydrogenase E1 component subunit alpha: A5291_00261; pyruvate dehydrogenase E1 component subunit beta: A5291_00262; dihydrolipoyl dehydrogenase: A5291_00598; pyruvate dehydrogenase E2 component (dihydrolipoyllysine-residue acetyltransferase): A5291_00263.
  3-Methyl-2-oxobutanoic acid => 2-Methylpropanoyl-CoA. 3-Methyl-2-oxobutanoic acid + CoA + NAD+ <=> 2-Methylpropanoyl-CoA + CO2 + NADH + H+ (R01210, EC 1.2.1.25). Catalysed by dihydrolipoyl dehydrogenase: A5291_00598; 2-oxoisovalerate dehydrogenase E1 component: A5291_00362.
  (S)-3-Methyl-2-oxopentanoic acid => (S)-2-Methylbutanoyl-CoA. (S)-3-Methyl-2-oxopentanoic acid + CoA + NAD+ <=> (S)-2-Methylbutanoyl-CoA + CO2 + NADH + H+ (R03171, EC 1.2.1.25). Catalysed by dihydrolipoyl dehydrogenase: A5291_00598; 2-oxoisovalerate dehydrogenase E1 component: A5291_00362.
  Oxaloacetate <=> L-Aspartate. L-Aspartate + 2-Oxoglutarate <=> Oxaloacetate + L-Glutamate (R00355, EC 2.6.1.1). Catalysed by aspartate aminotransferase: A5291_00683.
  4-Methyl-2-oxopentanoate => 3-Methylbutanoyl-CoA. 4-Methyl-2-oxopentanoate + CoA + NAD+ <=> 3-Methylbutanoyl-CoA + CO2 + NADH + H+ (R01651, EC 1.2.1.25). Catalysed by dihydrolipoyl dehydrogenase: A5291_00598; 2-oxoisovalerate dehydrogenase E1 component: A5291_00362.

Modules complete in this genome:
  Citrate cycle, second carbon oxidation, 2-oxoglutarate => oxaloacetate (M00011)
  Pyruvate oxidation, pyruvate => acetyl-CoA (M00307)
